Folate metabolism in Escherichia coli P0298942 7
Subsystem of AGORA2 Escherichia coli P0298942 7, a genome-scale metabolic model of Escherichia coli P0298942 7, version 2.01. It holds 24 reactions and 19 genes.

1. 4-amino-4-deoxychorismate synthase, EC 2.6.1.85
   chorismate + L-glutamine → 4-amino-4-deoxychorismate + L-glutamate  (cytosol)
   Genes: 1116144.3.1942_22.peg or 1116144.3.3556_21.peg

2. 4-aminobenzoate synthase, EC 4.1.3.38
   4-amino-4-deoxychorismate → 4-Aminobenzoate + H+ + Pyruvate  (cytosol)
   Genes: 1116144.3.1193.peg

3. dihydropteroate synthase, EC 2.5.1.15
   2-Amino-4-hydroxy-6-hydroxymethyl-7,8-dihydropteridine + 4-Aminobenzoate → Dihydropteroate + H2O  (cytosol)
   Genes: ECP02989427_RS17365

4. dihydrofolate synthase, EC 6.3.2.12
   ATP + Dihydropteroate + L-glutamate → ADP + 7,8-Dihydrofolate + H+ + phosphate  (cytosol)
   Genes: 1116144.3.2631_11_19.peg

5. dihydrofolate reductase, EC 1.5.1.3
   7,8-Dihydrofolate + NADP+ ⇌ Folate + NADPH  (cytosol)
   Genes: ECP02989427_RS08720 or ECP02989427_RS00175

6. Dihydrofolate Reductase, EC 1.5.1.3
   7,8-Dihydrofolate + H+ + NADPH ⇌ NADP+ + 5,6,7,8-Tetrahydrofolate  (cytosol)
   Genes: 1116144.3.34_12.peg

7. TetrahydrofolateL-glutamate gamma-ligase (ADP-forming), EC 6.3.2.17
   ATP + L-glutamate + 5,6,7,8-Tetrahydrofolate → ADP + H+ + phosphate + Tetrahydrofolyl-[Glu](2)  (cytosol)
   Genes: 1116144.3.2631_11_19.peg

8. dihydropteroate synthase, EC 2.5.1.15
   2-Amino-4-hydroxy-6-hydroxymethyl-7,8-dihydropteridine diphosphate + 4-Aminobenzoate → Dihydropteroate + Diphosphate  (cytosol)
   Genes: 1116144.3.3442.peg

9. Folylpolyglutamate Synthetase (10Fthf), EC 6.3.2.17
   10-Formyltetrahydrofolate + ATP + 4 L-glutamate → 10-formyltetrahydrofolate-[Glu](5) + ADP + 3 H2O + H+ + phosphate  (cytosol)
   Genes: ECP02989427_RS13295 and ECP02989427_RS13295

10. alkaline phosphatase (Dihydroneopterin), EC 3.1.3.1
   7,8-dihydroneopterin 3-triphosphate(4-) + 3 H2O → Dihydroneopterin + 2 H+ + 3 phosphate  (cytosol)
   Genes: ECP02989427_RS01910

11. dihydroneopterin aldolase, EC 4.1.2.25
   Dihydroneopterin → 2-Amino-4-hydroxy-6-hydroxymethyl-7,8-dihydropteridine + glycolaldehyde  (cytosol)
   Genes: 1116144.3.3312_7.peg

12. 2-amino-4-hydroxy-6-hydroxymethyldihydropteridine diphosphokinase, EC 2.7.6.3
   2-Amino-4-hydroxy-6-hydroxymethyl-7,8-dihydropteridine + ATP → 2-Amino-4-hydroxy-6-hydroxymethyl-7,8-dihydropteridine diphosphate + AMP + H+  (cytosol)
   Genes: 1116144.3.137.peg

13. Meso-diaminopimelate D-dehydrogenase, EC 1.4.1.16
   meso-2,6-Diaminoheptanedioate + H2O + NADP+ ⇌ H+ + L-2-Amino-6-oxopimelate + NADPH + Ammonium  (cytosol)
   Genes: 1116144.3.2986.peg

14. Dihydroneopterin triphosphate pyrophosphatase, EC 3.6.1.-
   7,8-dihydroneopterin 3-triphosphate(4-) + H2O → Dihydroneopterin monophosphate + H+ + Diphosphate  (cytosol)

15. Dihydroneopterin monophosphate dephosphorylase, EC 3.6.1.-
   Dihydroneopterin monophosphate + H2O → Dihydroneopterin + phosphate  (cytosol)

16. 5-Formethyltetrahydrofolate Cyclo-Ligase, EC 6.3.3.2
   5-formyltetrahydrofolate(2-) + ATP → ADP + 5,10-Methenyltetrahydrofolate + phosphate  (cytosol)
   Genes: ECP02989427_RS15425

17. Methenyltetrahydrofolate Cyclohydrolase, EC 3.5.4.9
   H2O + 5,10-Methenyltetrahydrofolate ⇌ 10-Formyltetrahydrofolate + H+  (cytosol)
   Genes: ECP02989427_RS02680 and ECP02989427_RS02680

18. formyltetrahydrofolate deformylase, EC 3.5.1.10
   10-Formyltetrahydrofolate + H2O → Formate + H+ + 5,6,7,8-Tetrahydrofolate  (cytosol)
   Genes: ECP02989427_RS06870

19. Methylenetetrahydrofolate Dehydrogenase (NADP), EC 1.5.1.5
   5,10-Methylenetetrahydrofolate + NADP+ ⇌ 5,10-Methenyltetrahydrofolate + NADPH  (cytosol)
   Genes: ECP02989427_RS02680 and ECP02989427_RS02680

20. methylenetetrahydrofolate reductase NADPH2, EC 1.5.1.20
   5-Methyltetrahydrofolate + NADP+ ⇌ 2 H+ + 5,10-Methylenetetrahydrofolate + NADPH  (cytosol)
   Genes: ECP02989427_RS21120

21. GTP 7, 8-8, 9-Dihydrolase, EC 3.5.4.16
   GTP + H2O → Formamidopyrimidine nucleoside triphosphate  (cytosol)
   Genes: ECP02989427_RS11665

22. Formamidopyrimidine Nucleoside Triphosphate 7, 8-8, 9-Dihydrolase, EC 3.5.4.16
   Formamidopyrimidine nucleoside triphosphate + H2O → 2,5-Diaminopyrimidine nucleoside triphosphate + Formate + H+  (cytosol)
   Genes: ECP02989427_RS11665

23. GTP 7, 8-8, 9-Dihydrolase, EC 3.5.4.16
   2,5-Diaminopyrimidine nucleoside triphosphate → 2,5-Diamino-6-(5-triphosphoryl-3,4-trihydroxy-2-oxopentyl)- amino-4-oxopyrimidine  (cytosol)
   Genes: ECP02989427_RS11665

24. 2-Amino-4-Hydroxy-6- (Erythro-1, 2, 3-Trihydroxypropyl) Dihydropteridine Triphosphate 7, 8-8, 9-Dihydrolase, EC 3.5.4.16
   7,8-dihydroneopterin 3-triphosphate(4-) + H2O → 2,5-Diamino-6-(5-triphosphoryl-3,4-trihydroxy-2-oxopentyl)- amino-4-oxopyrimidine  (cytosol)
   Genes: ECP02989427_RS11665

Genes: 1116144.3.1193.peg, 1116144.3.1942_22.peg, 1116144.3.3556_21.peg, ECP02989427_RS01910, 1116144.3.2986.peg, ECP02989427_RS08720, ECP02989427_RS00175, 1116144.3.34_12.peg, 1116144.3.2631_11_19.peg, 1116144.3.3312_7.peg, ECP02989427_RS17365, 1116144.3.3442.peg, ECP02989427_RS13295, ECP02989427_RS15425, ECP02989427_RS06870, 1116144.3.137.peg, ECP02989427_RS21120, ECP02989427_RS02680, ECP02989427_RS11665